Amino Acid Metabolism in an organism or community that the file does not name
Subsystem of YK0001 (franciscozorrilla/melanie_screen_GEMs), a genome-scale metabolic model of an organism or community that the file does not name. It holds 3 reactions and 4 genes.
The model file names no subsystems; reactions are grouped by the subsystem or pathway that their identifiers have in BiGG, VMH, KEGG or MetaCyc, so a group may be only a fragment of its pathway.

- L-Alanine + H2O + NAD+ -> H+ + NADH + Ammonium + Pyruvate in the cytosol. L-alanine dehydrogenase (EC 1.4.1.1), encoded by NZ_CP059048_1_576 or NZ_CP059048_1_582.
- LL-2,6-Diaminoheptanedioate + 2-Oxoglutarate -> L-Glutamate + H+ + H2O + 2,3,4,5-Tetrahydrodipicolinate in the cytosol. LL-diaminopimelate aminotransferase (EC 2.6.1.83), no gene assigned.
- N2-Acetyl-L-ornithine + L-Glutamate <-> N-Acetyl-L-glutamate + Ornithine in the cytosol. Ornithine transacetylase (EC 2.3.1.35), encoded by NZ_CP059048_1_719 or NZ_CP059048_1_908.